Phycisphaera-mikurensis (paromita98/RECONSTRUCTION-OF-GENOME-SCALE-METABOLIC-MODEL): folate transformations I
Organism: Phycisphaera mikurensis
9 reactions and 3 genes.

reaction | equation | compartment | EC | gene rule | PMID
rxn00693_c0: 5-Methyltetrahydrofolate:L-homocysteine S-methyltransferase | Homocysteine + 5-Methyltetrahydrofolate -> L-Methionine + Tetrahydrofolate | cytosol | 2.1.1.13 | NC_017080_1_1707839_1704177 | -
rxn00690_c0: Formate:tetrahydrofolate ligase (ADP-forming) | ATP + Formate + Tetrahydrofolate -> ADP + Phosphate + 10-Formyltetrahydrofolate | cytosol | 6.3.4.3 | - | -
rxn00691_c0: 10-Formyltetrahydrofolate amidohydrolase | H2O + 10-Formyltetrahydrofolate -> H+ + Formate + Tetrahydrofolate | cytosol | 3.5.1.10 | - | -
rxn00692_c0: 5,10-Methylenetetrahydrofolate:glycine hydroxymethyltransferase | H2O + Glycine + 5-10-Methylenetetrahydrofolate <-> L-Serine + Tetrahydrofolate | cytosol | 2.1.2.1 | NC_017080_1_433032_434270 | -
rxn15964_c0: 5,10-methylenetetrahydromethanopterin:glycine hydroxymethyltransferase | L-Serine + H4MPT -> H2O + Glycine + 5,10-Methylenetetrahydromethanopterin | cytosol | 2.1.2.1 | NC_017080_1_433032_434270 | -
rxn01211_c0: 5,10-Methenyltetrahydrofolate 5-hydrolase(decyclizing) | H2O + 5-10-Methenyltetrahydrofolate <-> H+ + 10-Formyltetrahydrofolate | cytosol | 3.5.4.9 | NC_017080_1_1797128_1797946 | -
rxn00907_c0: 5,10-methylenetetrahydrofolate:NADP+ oxidoreductase | NADP + 5-10-Methylenetetrahydrofolate <-> NADPH + 5-10-Methenyltetrahydrofolate | cytosol | 1.5.1.5 | NC_017080_1_1797128_1797946 | -
rxn01653_c0: 5-Formyltetrahydrofolate cyclo-ligase (ADP-forming) | ATP + 5-Formyltetrahydrofolate -> ADP + Phosphate + 5-10-Methenyltetrahydrofolate | cytosol | 6.3.3.2 | - | -
rxn16206_c0: 5-methyltetrahydropteroyltri-L-glutamate:L-selenohomocysteine Se-methyltransferase | 5-Methyltetrahydropteroyltri-L-glutamate + Selenohomocysteine <-> Tetrahydropteroyltri-L-glutamate + Selenomethionine | cytosol | 2.1.1.13 | NC_017080_1_1707839_1704177 | -